Peptidoglycan biosynthesis in an organism or community that the file does not name
Subsystem of Methylibium_0 (cgj-tang/MAMBO_MCMC_run), a genome-scale metabolic model of an organism or community that the file does not name. It holds 6 reactions and 5 genes.
The model file names no subsystems; reactions are grouped by the subsystem or pathway that their identifiers have in BiGG, VMH, KEGG or MetaCyc, so a group may be only a fragment of its pathway.

- H2O + Bactoprenyl diphosphate -> Phosphate + H+ + Undecaprenylphosphate in the cytosol_0. Undecaprenyl-diphosphate phosphohydrolase (EC 3.6.1.27), encoded by kb|g.1421.peg.4044.
- Undecaprenylphosphate + UDP-N-acetylmuramoyl-L-alanyl-D-glutamyl-6-carboxy-L-lysyl-D-alanyl- D-alanine <-> UMP + Undecaprenyl-diphospho-N-acetylmuramoyl-L-alanyl-D-glutamyl-meso-2-6-diaminopimeloyl-D-alanyl-D-alanine in the cytosol_0. UDPMurAc(oyl-L-Ala-D-gamma-Glu-L-Lys-D-Ala-D-Ala):undecaprenyl- (EC 2.7.8.13), encoded by kb|g.1421.peg.3310.
- Undecaprenylphosphate + UDPMurAc(oyl-L-Ala-D-gamma-Glu-L-Lys-D-Ala-D-Ala) <-> UMP + MurAc(oyl-L-Ala-D-gamma-Glu-L-Lys-D-Ala-D-Ala)-diphospho- undecaprenol in the cytosol_0. UDPMurAc(oyl-L-Ala-D-gamma-Glu-L-Lys-D-Ala-D-Ala):undecaprenyl- (EC 2.7.8.13), encoded by kb|g.1421.peg.3310.
- UDP-N-acetylglucosamine + MurAc(oyl-L-Ala-D-gamma-Glu-L-Lys-D-Ala-D-Ala)-diphospho- undecaprenol <-> UDP + Undecaprenyl-diphospho-N-acetylmuramoyl-(N-acetylglucosamine)-L-alanyl-gamma-D-glutamyl-L-lysyl-D-alanyl-D-alanine in the cytosol_0. UDP-N-acetylglucosamine-N-acetylmuramyl-(pentapeptide)pyrophosphoryl-undecaprenol N-acetylglucosamine transferase (EC 2.4.1.227), encoded by kb|g.1421.peg.3188.
- ATP + NH3 + Undecaprenyl-diphospho-N-acetylmuramoyl-(N-acetylglucosamine)-L-alanyl-gamma-D-glutamyl-L-lysyl-D-alanyl-D-alanine -> ADP + Phosphate + H+ + Undecaprenyl-diphospho-N-acetylmuramoyl-(N-acetylglucosamine)-L-alanyl-D-isoglutaminyl-L-lysyl-D-alanyl-D-alanine in the cytosol_0. Undecaprenyl-diphospho-N-acetylmuramoyl-(N-acetylglucosamine)- (EC 6.3.5.-), encoded by (kb|g.1421.peg.1250) or (kb|g.1421.peg.905).
- UDP-N-acetylglucosamine + Undecaprenyl-diphospho-N-acetylmuramoyl-L-alanyl-D-glutamyl-meso-2-6-diaminopimeloyl-D-alanyl-D-alanine <-> UDP + Undecaprenyl-diphospho-N-acetylmuramoyl--N-acetylglucosamine-L-ala-D-glu-meso-2-6-diaminopimeloyl-D-ala-D-ala in the cytosol_0. UDP-N-acetylglucosamine-N-acetylmuramyl-(pentapeptide)pyrophosphoryl-undecaprenol N-acetylglucosamine transferase (EC 2.4.1.227), encoded by kb|g.1421.peg.3188.

Genes: kb|g.1421.peg.1250, kb|g.1421.peg.905, kb|g.1421.peg.4044, kb|g.1421.peg.3188, kb|g.1421.peg.3310